Purine and Pyrimidine Biosynthesis in Coprobacter fastidiosus NSB1
Subsystem of EMBL GEMs Coprobacter fastidiosus NSB1, a genome-scale metabolic model of Coprobacter fastidiosus NSB1. It holds 23 reactions and 23 genes.
The model file names no subsystems; reactions are grouped by the subsystem or pathway that their identifiers have in BiGG, VMH, KEGG or MetaCyc, so a group may be only a fragment of its pathway.

1. Adenylosuccinate synthase, EC 6.3.4.4
   L-Aspartate + GTP + IMP -> N6-(1,2-Dicarboxyethyl)-AMP + GDP + 2 H+ + Phosphate  (cytosol)
   Genes: WP_022602510.1

2. Adenylsuccinate lyase, EC 4.3.2.2
   N6-(1,2-Dicarboxyethyl)-AMP <-> AMP + Fumarate  (cytosol)
   Genes: WP_009319157.1

3. Adenylosuccinate lyase, EC 4.3.2.2
   (S)-2-[5-Amino-1-(5-phospho-D-ribosyl)imidazole-4-carboxamido]succinate <-> 5-Amino-1-(5-Phospho-D-ribosyl)imidazole-4-carboxamide + Fumarate  (cytosol)
   Genes: WP_009319157.1

4. Phosphoribosylaminoimidazolecarboxamide formyltransferase, EC 2.1.2.3
   10-Formyltetrahydrofolate + 5-Amino-1-(5-Phospho-D-ribosyl)imidazole-4-carboxamide <-> 5-Formamido-1-(5-phospho-D-ribosyl)imidazole-4-carboxamide + 5,6,7,8-Tetrahydrofolate  (cytosol)
   Genes: WP_022602150.1

5. IMP cyclohydrolase, EC 3.5.4.10
   H2O + IMP <-> 5-Formamido-1-(5-phospho-D-ribosyl)imidazole-4-carboxamide  (cytosol)
   Genes: WP_022602150.1

6. Phosphoribosylglycinamide formyltransferase, EC 2.1.2.2
   10-Formyltetrahydrofolate + N1-(5-Phospho-D-ribosyl)glycinamide <-> N2-Formyl-N1-(5-phospho-D-ribosyl)glycinamide + H+ + 5,6,7,8-Tetrahydrofolate  (cytosol)
   Genes: WP_022599949.1

7. Phosphoribosylformylglycinamidine synthase, EC 6.3.5.3
   ATP + N2-Formyl-N1-(5-phospho-D-ribosyl)glycinamide + L-Glutamine + H2O -> ADP + 2-(Formamido)-N1-(5-phospho-D-ribosyl)acetamidine + L-Glutamate + H+ + Phosphate  (cytosol)
   Genes: WP_022599409.1

8. Phosphoribosylaminoimidazole synthase, EC 6.3.3.1
   ATP + 2-(Formamido)-N1-(5-phospho-D-ribosyl)acetamidine -> ADP + 5-amino-1-(5-phospho-D-ribosyl)imidazole + 2 H+ + Phosphate  (cytosol)
   Genes: AC0UMU_RS12905

9. Aspartate carbamoyltransferase, EC 2.1.3.2
   L-Aspartate + Carbamoyl phosphate -> N-Carbamoyl-L-aspartate + H+ + Phosphate  (cytosol)
   Genes: pyrB or WP_087879936.1 or (WP_009319529.1 and pyrB)

10. Dihydroorotase, EC 3.5.2.3
   (S)-Dihydroorotate + H2O <-> N-Carbamoyl-L-aspartate + H+  (cytosol)
   Genes: WP_022599790.1 or WP_087879936.1

11. CTP synthase (glutamine), EC 6.3.4.2
   ATP + L-Glutamine + H2O + UTP -> ADP + CTP + L-Glutamate + 2 H+ + Phosphate  (cytosol)
   Genes: AC0UMU_RS01615

12. Dihydroorotic acid (menaquinone-8)
   (S)-Dihydroorotate + Menaquinone 8 -> Menaquinol 8 + Orotate  (cytosol)
   Genes: AC0UMU_RS11615 and AC0UMU_RS11610

13. Orotate phosphoribosyltransferase, EC 2.4.2.10
   Orotidine 5'-phosphate + Diphosphate <-> Orotate + 5-Phospho-alpha-D-ribose 1-diphosphate  (cytosol)
   Genes: pyrE

14. Glutamine phosphoribosyldiphosphate amidotransferase, EC 2.4.2.14
   L-Glutamine + H2O + 5-Phospho-alpha-D-ribose 1-diphosphate -> L-Glutamate + Diphosphate + 5-Phospho-beta-D-ribosylamine  (cytosol)
   Genes: WP_009316831.1 or WP_022599700.1

15. Phosphoribosylglycinamide synthase, EC 6.3.4.13
   ATP + Glycine + 5-Phospho-beta-D-ribosylamine <-> ADP + N1-(5-Phospho-D-ribosyl)glycinamide + H+ + Phosphate  (cytosol)
   Genes: WP_022600023.1

16. GAR transformylase-T, EC 2.1.2.-
   ATP + Formate + N1-(5-Phospho-D-ribosyl)glycinamide -> ADP + N2-Formyl-N1-(5-phospho-D-ribosyl)glycinamide + H+ + Phosphate  (cytosol)
   Genes: WP_022601179.1

17. Dihydoorotic acid dehydrogenase  irreversible, EC 1.3.99.11
   (S)-Dihydroorotate + O2 -> Hydrogen peroxide + Orotate  (cytosol)
   Genes: AC0UMU_RS11615 and AC0UMU_RS11610

18. IMP dehydrogenase, EC 1.1.1.205
   H2O + IMP + NAD+ -> H+ + NADH + Xanthosine 5'-phosphate  (cytosol)
   Genes: guaB

19. GMP synthase, EC 6.3.5.2
   ATP + Ammonium + Xanthosine 5'-phosphate -> AMP + GMP + 2 H+ + Diphosphate  (cytosol)
   Genes: WP_022389938.1

20. Guanylate kinase  GMPdATP, EC 2.7.4.8
   DATP + GMP <-> DADP + GDP  (cytosol)
   Genes: WP_009316761.1

21. GMP synthase, EC 6.3.5.2
   ATP + L-Glutamine + H2O + Xanthosine 5'-phosphate -> AMP + L-Glutamate + GMP + 2 H+ + Diphosphate  (cytosol)
   Genes: WP_022389938.1

22. Orotidine-5'-phosphate decarboxylase, EC 4.1.1.23
   H+ + Orotidine 5'-phosphate -> CO2 + UMP  (cytosol)
   Genes: WP_022602670.1

23. Phosphoribosylaminoimidazolesuccinocarboxamide synthase, EC 6.3.2.6
   5-amino-1-(5-phospho-D-ribosyl)imidazole-4-carboxylate + L-Aspartate + ATP -> (S)-2-[5-Amino-1-(5-phospho-D-ribosyl)imidazole-4-carboxamido]succinate + ADP + H+ + Phosphate  (cytosol)
   Genes: WP_022601659.1

Genes: WP_009319157.1, WP_022602510.1, WP_022602150.1, pyrB, WP_087879936.1, WP_009319529.1, AC0UMU_RS01615, AC0UMU_RS11615, AC0UMU_RS11610, WP_022599790.1, WP_022599949.1, WP_022601179.1, WP_009316761.1, WP_009316831.1, WP_022599700.1, WP_022389938.1, guaB, WP_022602670.1, pyrE, WP_022600023.1, AC0UMU_RS12905, WP_022601659.1, WP_022599409.1